Pathway: Metabolic pathways - Streptococcus infantarius subsp. infantarius (part 1 of 4)
KEGG pathway sif01100
Organism: Streptococcus infantarius subsp. infantarius (Prokaryotes > Bacteria > Bacilli > Streptococcus)
Derived from the reference map by orthology, which does not show that the pathway is active here.
Class: Pathway map

Fatty acid biosynthesis, elongation (module M00083, complete in this genome)
(1) Acetyl-[acyl-carrier protein] + Malonyl-[acyl-carrier protein] <=> Acetoacetyl-[acp]. Acetyl-[acyl-carrier protein] + Malonyl-[acyl-carrier protein] <=> Acetoacetyl-[acp] + CO2 + Acyl-carrier protein (R04355, EC 2.3.1.179). Catalysed by 3-oxoacyl-[acyl-carrier-protein] synthase II: fabF (Sinf_0320).
(2) Acetoacetyl-[acp] <=> (3R)-3-Hydroxybutanoyl-[acyl-carrier protein]. (3R)-3-Hydroxybutanoyl-[acyl-carrier protein] + NADP+ <=> Acetoacetyl-[acp] + NADPH + H+ (R04533, EC 1.1.1.100). Catalysed by 3-oxoacyl-[acyl-carrier protein] reductase: fabG (Sinf_0319), fabG (Sinf_1465).
(3) (3R)-3-Hydroxybutanoyl-[acyl-carrier protein] <=> But-2-enoyl-[acyl-carrier protein]. (3R)-3-Hydroxybutanoyl-[acyl-carrier protein] <=> But-2-enoyl-[acyl-carrier protein] + H2O (R04428, EC 4.2.1.59). Catalysed by 3-hydroxyacyl-[acyl-carrier-protein] dehydratase: fabZ (Sinf_0322).
(4) But-2-enoyl-[acyl-carrier protein] <=> Butyryl-[acp]. Butyryl-[acp] + NAD+ <=> But-2-enoyl-[acyl-carrier protein] + NADH + H+ (R04429, EC 1.3.1.9). Catalysed by enoyl-[acyl-carrier protein] reductase II: fabK (Sinf_0317).
(5) Butyryl-[acp] + Malonyl-[acyl-carrier protein] <=> 3-Oxohexanoyl-[acp]. Butyryl-[acp] + Malonyl-[acyl-carrier protein] <=> 3-Oxohexanoyl-[acp] + CO2 + Acyl-carrier protein (R04952, EC 2.3.1.179). Catalysed by 3-oxoacyl-[acyl-carrier-protein] synthase II: fabF.
(6) 3-Oxohexanoyl-[acp] <=> (3R)-3-Hydroxyhexanoyl-[acyl-carrier protein]. (3R)-3-Hydroxyhexanoyl-[acyl-carrier protein] + NADP+ <=> 3-Oxohexanoyl-[acp] + NADPH + H+ (R04953, EC 1.1.1.100). Catalysed by 3-oxoacyl-[acyl-carrier protein] reductase: fabG.
(7) (3R)-3-Hydroxyhexanoyl-[acyl-carrier protein] <=> trans-Hex-2-enoyl-[acp]. (3R)-3-Hydroxyhexanoyl-[acyl-carrier protein] <=> trans-Hex-2-enoyl-[acp] + H2O (R04954, EC 4.2.1.59). Catalysed by 3-hydroxyacyl-[acyl-carrier-protein] dehydratase: fabZ.
(8) trans-Hex-2-enoyl-[acp] <=> Hexanoyl-[acp]. Hexanoyl-[acp] + NAD+ <=> trans-Hex-2-enoyl-[acp] + NADH + H+ (R04955, EC 1.3.1.9). Catalysed by enoyl-[acyl-carrier protein] reductase II: fabK.
(9) Hexanoyl-[acp] + Malonyl-[acyl-carrier protein] <=> 3-Oxooctanoyl-[acp]. Hexanoyl-[acp] + Malonyl-[acyl-carrier protein] <=> 3-Oxooctanoyl-[acp] + CO2 + Acyl-carrier protein (R04957, EC 2.3.1.179). Catalysed by 3-oxoacyl-[acyl-carrier-protein] synthase II: fabF.
(10) 3-Oxooctanoyl-[acp] <=> (3R)-3-Hydroxyoctanoyl-[acyl-carrier protein]. (3R)-3-Hydroxyoctanoyl-[acyl-carrier protein] + NADP+ <=> 3-Oxooctanoyl-[acp] + NADPH + H+ (R04536, EC 1.1.1.100). Catalysed by 3-oxoacyl-[acyl-carrier protein] reductase: fabG.
(11) (3R)-3-Hydroxyoctanoyl-[acyl-carrier protein] <=> trans-Oct-2-enoyl-[acp]. (3R)-3-Hydroxyoctanoyl-[acyl-carrier protein] <=> trans-Oct-2-enoyl-[acp] + H2O (R04537, EC 4.2.1.59). Catalysed by 3-hydroxyacyl-[acyl-carrier-protein] dehydratase: fabZ.
(12) trans-Oct-2-enoyl-[acp] <=> Octanoyl-[acp]. Octanoyl-[acp] + NAD+ <=> trans-Oct-2-enoyl-[acp] + NADH + H+ (R04958, EC 1.3.1.9). Catalysed by enoyl-[acyl-carrier protein] reductase II: fabK.
(13) Octanoyl-[acp] + Malonyl-[acyl-carrier protein] <=> 3-Oxodecanoyl-[acp]. Octanoyl-[acp] + Malonyl-[acyl-carrier protein] <=> 3-Oxodecanoyl-[acp] + CO2 + Acyl-carrier protein (R04960, EC 2.3.1.179). Catalysed by 3-oxoacyl-[acyl-carrier-protein] synthase II: fabF.
(14) 3-Oxodecanoyl-[acp] <=> (3R)-3-Hydroxydecanoyl-[acyl-carrier protein]. (3R)-3-Hydroxydecanoyl-[acyl-carrier protein] + NADP+ <=> 3-Oxodecanoyl-[acp] + NADPH (R04534, EC 1.1.1.100). Catalysed by 3-oxoacyl-[acyl-carrier protein] reductase: fabG.
(15) (3R)-3-Hydroxydecanoyl-[acyl-carrier protein] <=> trans-Dec-2-enoyl-[acp]. (3R)-3-Hydroxydecanoyl-[acyl-carrier protein] <=> trans-Dec-2-enoyl-[acp] + H2O (R04535, EC 4.2.1.59). Catalysed by 3-hydroxyacyl-[acyl-carrier-protein] dehydratase: fabZ.
(16) trans-Dec-2-enoyl-[acp] <=> Decanoyl-[acp]. Decanoyl-[acp] + NAD+ <=> trans-Dec-2-enoyl-[acp] + NADH + H+ (R04961, EC 1.3.1.9). Catalysed by enoyl-[acyl-carrier protein] reductase II: fabK.
(17) Decanoyl-[acp] + Malonyl-[acyl-carrier protein] <=> 3-Oxododecanoyl-[acp]. Decanoyl-[acp] + Malonyl-[acyl-carrier protein] <=> 3-Oxododecanoyl-[acp] + CO2 + Acyl-carrier protein (R04963, EC 2.3.1.179). Catalysed by 3-oxoacyl-[acyl-carrier-protein] synthase II: fabF.
(18) 3-Oxododecanoyl-[acp] <=> (3R)-3-Hydroxydodecanoyl-[acyl-carrier protein]. (3R)-3-Hydroxydodecanoyl-[acyl-carrier protein] + NADP+ <=> 3-Oxododecanoyl-[acp] + NADPH + H+ (R04964, EC 1.1.1.100). Catalysed by 3-oxoacyl-[acyl-carrier protein] reductase: fabG.
(19) (3R)-3-Hydroxydodecanoyl-[acyl-carrier protein] <=> trans-Dodec-2-enoyl-[acp]. (3R)-3-Hydroxydodecanoyl-[acyl-carrier protein] <=> trans-Dodec-2-enoyl-[acp] + H2O (R04965, EC 4.2.1.59). Catalysed by 3-hydroxyacyl-[acyl-carrier-protein] dehydratase: fabZ.
(20) trans-Dodec-2-enoyl-[acp] <=> Dodecanoyl-[acyl-carrier protein]. Dodecanoyl-[acyl-carrier protein] + NAD+ <=> trans-Dodec-2-enoyl-[acp] + NADH + H+ (R04724, EC 1.3.1.9). Catalysed by enoyl-[acyl-carrier protein] reductase II: fabK.
(21) Dodecanoyl-[acyl-carrier protein] + Malonyl-[acyl-carrier protein] <=> 3-Oxotetradecanoyl-[acp]. Dodecanoyl-[acyl-carrier protein] + Malonyl-[acyl-carrier protein] <=> 3-Oxotetradecanoyl-[acp] + CO2 + Acyl-carrier protein (R04726, EC 2.3.1.179). Catalysed by 3-oxoacyl-[acyl-carrier-protein] synthase II: fabF.
(22) 3-Oxotetradecanoyl-[acp] <=> (3R)-3-Hydroxytetradecanoyl-[acyl-carrier protein]. (3R)-3-Hydroxytetradecanoyl-[acyl-carrier protein] + NADP+ <=> 3-Oxotetradecanoyl-[acp] + NADPH + H+ (R04566, EC 1.1.1.100). Catalysed by 3-oxoacyl-[acyl-carrier protein] reductase: fabG.
(23) (3R)-3-Hydroxytetradecanoyl-[acyl-carrier protein] <=> trans-Tetradec-2-enoyl-[acp]. (3R)-3-Hydroxytetradecanoyl-[acyl-carrier protein] <=> trans-Tetradec-2-enoyl-[acp] + H2O (R04568, EC 4.2.1.59). Catalysed by 3-hydroxyacyl-[acyl-carrier-protein] dehydratase: fabZ.
(24) trans-Tetradec-2-enoyl-[acp] <=> Tetradecanoyl-[acp]. Tetradecanoyl-[acp] + NAD+ <=> trans-Tetradec-2-enoyl-[acp] + NADH + H+ (R04966, EC 1.3.1.9). Catalysed by enoyl-[acyl-carrier protein] reductase II: fabK.
(25) Tetradecanoyl-[acp] + Malonyl-[acyl-carrier protein] <=> 3-Oxohexadecanoyl-[acp]. Tetradecanoyl-[acp] + Malonyl-[acyl-carrier protein] <=> 3-Oxohexadecanoyl-[acp] + CO2 + Acyl-carrier protein (R04968, EC 2.3.1.179). Catalysed by 3-oxoacyl-[acyl-carrier-protein] synthase II: fabF.
(26) 3-Oxohexadecanoyl-[acp] <=> (3R)-3-Hydroxypalmitoyl-[acyl-carrier protein]. (3R)-3-Hydroxypalmitoyl-[acyl-carrier protein] + NADP+ <=> 3-Oxohexadecanoyl-[acp] + NADPH + H+ (R04543, EC 1.1.1.100). Catalysed by 3-oxoacyl-[acyl-carrier protein] reductase: fabG.
(27) (3R)-3-Hydroxypalmitoyl-[acyl-carrier protein] <=> trans-Hexadec-2-enoyl-[acp]. (3R)-3-Hydroxypalmitoyl-[acyl-carrier protein] <=> trans-Hexadec-2-enoyl-[acp] + H2O (R04544, EC 4.2.1.59). Catalysed by 3-hydroxyacyl-[acyl-carrier-protein] dehydratase: fabZ.
(28) trans-Hexadec-2-enoyl-[acp] <=> Hexadecanoyl-[acp]. Hexadecanoyl-[acp] + NAD+ <=> trans-Hexadec-2-enoyl-[acp] + NADH + H+ (R04969, EC 1.3.1.9). Catalysed by enoyl-[acyl-carrier protein] reductase II: fabK.

Valine/isoleucine biosynthesis, pyruvate => valine / 2-oxobutanoate => isoleucine (module M00019, complete in this genome)
(1) Pyruvate <=> (S)-2-Acetolactate. (S)-2-Acetolactate + CO2 <=> 2 Pyruvate (R00226, EC 2.2.1.6). Catalysed by acetolactate synthase I/II/III large subunit: ilvB (Sinf_0288), alsS (Sinf_0653); acetolactate synthase I/III small subunit: ilvH (Sinf_0289).
(2) (S)-2-Acetolactate <=> 3-Hydroxy-3-methyl-2-oxobutanoic acid (R05071, EC 1.1.1.86). Catalysed by ketol-acid reductoisomerase: ilvC (Sinf_0290).
(3) 3-Hydroxy-3-methyl-2-oxobutanoic acid => (R)-2,3-Dihydroxy-3-methylbutanoate. (R)-2,3-Dihydroxy-3-methylbutanoate + NADP+ <=> 3-Hydroxy-3-methyl-2-oxobutanoic acid + NADPH + H+ (R04440, EC 1.1.1.86). Catalysed by ketol-acid reductoisomerase: ilvC.
Alternative to steps 2-3: (S)-2-Acetolactate => (R)-2,3-Dihydroxy-3-methylbutanoate. (R)-2,3-Dihydroxy-3-methylbutanoate + NADP+ <=> (S)-2-Acetolactate + NADPH + H+ (R04439, EC 1.1.1.86). Catalysed by ketol-acid reductoisomerase: ilvC.
(4) (R)-2,3-Dihydroxy-3-methylbutanoate <=> 3-Methyl-2-oxobutanoic acid. (R)-2,3-Dihydroxy-3-methylbutanoate <=> 3-Methyl-2-oxobutanoic acid + H2O (R04441, EC 4.2.1.9). Catalysed by dihydroxy-acid dehydratase: ilvD (Sinf_0287).
(5) 3-Methyl-2-oxobutanoic acid <=> L-Valine. L-Valine + 2-Oxoglutarate <=> 3-Methyl-2-oxobutanoic acid + L-Glutamate (R01214, EC 2.6.1.42). Catalysed by branched-chain amino acid aminotransferase: ilvE (Sinf_0744).
(6) New starting compound: 2-Oxobutanoate <=> (S)-2-Aceto-2-hydroxybutanoate. Pyruvate + 2-Oxobutanoate <=> (S)-2-Aceto-2-hydroxybutanoate + CO2 (R08648, EC 2.2.1.6). Catalysed by acetolactate synthase I/II/III large subunit: ilvB, alsS; acetolactate synthase I/III small subunit: ilvH.
(7) (S)-2-Aceto-2-hydroxybutanoate <=> (R)-3-Hydroxy-3-methyl-2-oxopentanoate (R05069, EC 1.1.1.86). Catalysed by ketol-acid reductoisomerase: ilvC.
(8) (R)-3-Hydroxy-3-methyl-2-oxopentanoate => (R)-2,3-Dihydroxy-3-methylpentanoate. (R)-2,3-Dihydroxy-3-methylpentanoate + NADP+ <=> (R)-3-Hydroxy-3-methyl-2-oxopentanoate + NADPH + H+ (R05068, EC 1.1.1.86). Catalysed by ketol-acid reductoisomerase: ilvC.
(9) (R)-2,3-Dihydroxy-3-methylpentanoate <=> (S)-3-Methyl-2-oxopentanoic acid. (R)-2,3-Dihydroxy-3-methylpentanoate <=> (S)-3-Methyl-2-oxopentanoic acid + H2O (R05070, EC 4.2.1.9). Catalysed by dihydroxy-acid dehydratase: ilvD.
(10) (S)-3-Methyl-2-oxopentanoic acid <=> L-Isoleucine. L-Isoleucine + 2-Oxoglutarate <=> (S)-3-Methyl-2-oxopentanoic acid + L-Glutamate (R02199, EC 2.6.1.42). Catalysed by branched-chain amino acid aminotransferase: ilvE.

De novo purine biosynthesis, PRPP + glutamine => IMP (module M00048, complete in this genome)
(1) 5-Phospho-alpha-D-ribose 1-diphosphate + L-Glutamine <=> 5-Phosphoribosylamine. 5-Phosphoribosylamine + Diphosphate + L-Glutamate <=> L-Glutamine + 5-Phospho-alpha-D-ribose 1-diphosphate + H2O (R01072, EC 2.4.2.14). Catalysed by amidophosphoribosyltransferase: purF (Sinf_0028).
(2) 5-Phosphoribosylamine <=> 5'-Phosphoribosylglycinamide. ATP + 5-Phosphoribosylamine + Glycine <=> ADP + Orthophosphate + 5'-Phosphoribosylglycinamide (R04144, EC 6.3.4.13). Catalysed by phosphoribosylamine---glycine ligase: purD (Sinf_0033).
(3) 5'-Phosphoribosylglycinamide <=> 5'-Phosphoribosyl-N-formylglycinamide. 10-Formyltetrahydrofolate + 5'-Phosphoribosylglycinamide <=> Tetrahydrofolate + 5'-Phosphoribosyl-N-formylglycinamide (R04325, EC 2.1.2.2). Catalysed by phosphoribosylglycinamide formyltransferase 1: purN (Sinf_0031).
(4) 5'-Phosphoribosyl-N-formylglycinamide <=> 2-(Formamido)-N1-(5'-phosphoribosyl)acetamidine. ATP + 5'-Phosphoribosyl-N-formylglycinamide + L-Glutamine + H2O <=> ADP + Orthophosphate + 2-(Formamido)-N1-(5'-phosphoribosyl)acetamidine + L-Glutamate (R04463, EC 6.3.5.3). Catalysed by phosphoribosylformylglycinamidine synthase: purL (Sinf_0027).
(5) 2-(Formamido)-N1-(5'-phosphoribosyl)acetamidine <=> Aminoimidazole ribotide. ATP + 2-(Formamido)-N1-(5'-phosphoribosyl)acetamidine <=> ADP + Orthophosphate + Aminoimidazole ribotide (R04208, EC 6.3.3.1). Catalysed by phosphoribosylformylglycinamidine cyclo-ligase: purM (Sinf_0030).
(6) Aminoimidazole ribotide <=> 5-Carboxyamino-1-(5-phospho-D-ribosyl)imidazole. ATP + Aminoimidazole ribotide + HCO3- <=> ADP + Orthophosphate + 5-Carboxyamino-1-(5-phospho-D-ribosyl)imidazole (R07404, EC 6.3.4.18). Catalysed by 5-(carboxyamino)imidazole ribonucleotide synthase: purK (Sinf_0036).
(7) 5-Carboxyamino-1-(5-phospho-D-ribosyl)imidazole <=> 1-(5-Phospho-D-ribosyl)-5-amino-4-imidazolecarboxylate (R07405, EC 5.4.99.18). Catalysed by 5-(carboxyamino)imidazole ribonucleotide mutase: purE (Sinf_0035).
(8) 1-(5-Phospho-D-ribosyl)-5-amino-4-imidazolecarboxylate <=> 1-(5'-Phosphoribosyl)-5-amino-4-(N-succinocarboxamide)-imidazole. ATP + 1-(5-Phospho-D-ribosyl)-5-amino-4-imidazolecarboxylate + L-Aspartate <=> ADP + Orthophosphate + 1-(5'-Phosphoribosyl)-5-amino-4-(N-succinocarboxamide)-imidazole (R04591, EC 6.3.2.6). Catalysed by phosphoribosylaminoimidazole-succinocarboxamide synthase: purC (Sinf_0026).
(9) 1-(5'-Phosphoribosyl)-5-amino-4-(N-succinocarboxamide)-imidazole <=> 1-(5'-Phosphoribosyl)-5-amino-4-imidazolecarboxamide. 1-(5'-Phosphoribosyl)-5-amino-4-(N-succinocarboxamide)-imidazole <=> Fumarate + 1-(5'-Phosphoribosyl)-5-amino-4-imidazolecarboxamide (R04559, EC 4.3.2.2). Catalysed by adenylosuccinate lyase: purB (Sinf_0037).
(10) 1-(5'-Phosphoribosyl)-5-amino-4-imidazolecarboxamide <=> 1-(5'-Phosphoribosyl)-5-formamido-4-imidazolecarboxamide. 10-Formyltetrahydrofolate + 1-(5'-Phosphoribosyl)-5-amino-4-imidazolecarboxamide <=> Tetrahydrofolate + 1-(5'-Phosphoribosyl)-5-formamido-4-imidazolecarboxamide (R04560, EC 2.1.2.3). Catalysed by phosphoribosylaminoimidazolecarboxamide formyltransferase / IMP cyclohydrolase: purH (Sinf_0032).
(11) 1-(5'-Phosphoribosyl)-5-formamido-4-imidazolecarboxamide <=> IMP. IMP + H2O <=> 1-(5'-Phosphoribosyl)-5-formamido-4-imidazolecarboxamide (R01127, EC 3.5.4.10). Catalysed by phosphoribosylaminoimidazolecarboxamide formyltransferase / IMP cyclohydrolase: purH.

Histidine biosynthesis, PRPP => histidine (module M00026, complete in this genome)
(1) 5-Phospho-alpha-D-ribose 1-diphosphate <=> 1-(5-Phospho-D-ribosyl)-ATP. 1-(5-Phospho-D-ribosyl)-ATP + Diphosphate <=> ATP + 5-Phospho-alpha-D-ribose 1-diphosphate (R01071, EC 2.4.2.17). Catalysed by ATP phosphoribosyltransferase: hisG (Sinf_1279); ATP phosphoribosyltransferase regulatory subunit: hisZ (Sinf_1280).
(2) 1-(5-Phospho-D-ribosyl)-ATP <=> Phosphoribosyl-AMP. 1-(5-Phospho-D-ribosyl)-ATP + H2O <=> Phosphoribosyl-AMP + Diphosphate (R04035, EC 3.6.1.31). Catalysed by phosphoribosyl-ATP pyrophosphohydrolase: hisI' (Sinf_1271).
(3) Phosphoribosyl-AMP <=> 5-(5-Phospho-D-ribosylaminoformimino)-1-(5-phosphoribosyl)-imidazole-4-carboxamide. Phosphoribosyl-AMP + H2O <=> 5-(5-Phospho-D-ribosylaminoformimino)-1-(5-phosphoribosyl)-imidazole-4-carboxamide (R04037, EC 3.5.4.19). Catalysed by phosphoribosyl-AMP cyclohydrolase: hisI (Sinf_1272).
(4) 5-(5-Phospho-D-ribosylaminoformimino)-1-(5-phosphoribosyl)-imidazole-4-carboxamide <=> N-(5'-Phospho-D-1'-ribulosylformimino)-5-amino-1-(5''-phospho-D-ribosyl)-4-imidazolecarboxamide (R04640, EC 5.3.1.16). Catalysed by phosphoribosylformimino-5-aminoimidazole carboxamide ribotide isomerase: hisA (Sinf_1274).
(5) N-(5'-Phospho-D-1'-ribulosylformimino)-5-amino-1-(5''-phospho-D-ribosyl)-4-imidazolecarboxamide <=> D-erythro-1-(Imidazol-4-yl)glycerol 3-phosphate. N-(5'-Phospho-D-1'-ribulosylformimino)-5-amino-1-(5''-phospho-D-ribosyl)-4-imidazolecarboxamide + L-Glutamine <=> D-erythro-1-(Imidazol-4-yl)glycerol 3-phosphate + 1-(5'-Phosphoribosyl)-5-amino-4-imidazolecarboxamide + L-Glutamate (R04558, EC 4.3.2.10). Catalysed by imidazole glycerol-phosphate synthase subunit HisF: hisF (Sinf_1273); imidazole glycerol-phosphate synthase subunit HisH: hisH (Sinf_1275).
(6) D-erythro-1-(Imidazol-4-yl)glycerol 3-phosphate <=> 3-(Imidazol-4-yl)-2-oxopropyl phosphate. D-erythro-1-(Imidazol-4-yl)glycerol 3-phosphate <=> 3-(Imidazol-4-yl)-2-oxopropyl phosphate + H2O (R03457, EC 4.2.1.19). Catalysed by imidazoleglycerol-phosphate dehydratase: hisB (Sinf_1276).
(7) 3-(Imidazol-4-yl)-2-oxopropyl phosphate <=> L-Histidinol phosphate. L-Histidinol phosphate + 2-Oxoglutarate <=> 3-(Imidazol-4-yl)-2-oxopropyl phosphate + L-Glutamate (R03243, EC 2.6.1.9). Catalysed by histidinol-phosphate aminotransferase: Sinf_0661, hisC (Sinf_1281).
(8) L-Histidinol phosphate <=> L-Histidinol. L-Histidinol phosphate + H2O <=> L-Histidinol + Orthophosphate (R03013, EC 3.1.3.15). Catalysed by histidinol-phosphatase (PHP family): Sinf_0631.
(9) L-Histidinol <=> L-Histidinal. L-Histidinol + NAD+ <=> L-Histidinal + NADH + H+ (R03012, EC 1.1.1.23). Catalysed by histidinol dehydrogenase: hisD (Sinf_1278).
(10) L-Histidinal <=> L-Histidine. L-Histidinal + H2O + NAD+ <=> L-Histidine + NADH + H+ (R01163, EC 1.1.1.23). Catalysed by histidinol dehydrogenase: hisD.

Glycolysis (Embden-Meyerhof pathway), glucose => pyruvate (module M00001, complete in this genome)
(1) alpha-D-Glucose <=> alpha-D-Glucose 6-phosphate. ATP + alpha-D-Glucose <=> ADP + alpha-D-Glucose 6-phosphate (R01786, EC 2.7.1.2). Catalysed by glucokinase: glcK (Sinf_0470).
(2) alpha-D-Glucose 6-phosphate <=> D-Fructose 6-phosphate (R13199, EC 5.3.1.9). Catalysed by glucose-6-phosphate isomerase: pgi (Sinf_1842).
(3) D-Fructose 6-phosphate <=> D-Fructose 1,6-bisphosphate. ATP + D-Fructose 6-phosphate <=> ADP + D-Fructose 1,6-bisphosphate (R00756, EC 2.7.1.11). Catalysed by 6-phosphofructokinase 1: pfkA (Sinf_0754).
(4) D-Fructose 1,6-bisphosphate <=> Glycerone phosphate + D-Glyceraldehyde 3-phosphate (R01068, EC 4.1.2.13). Catalysed by fructose-bisphosphate aldolase, class II: fba (Sinf_0283).
(5) Glycerone phosphate <=> D-Glyceraldehyde 3-phosphate. D-Glyceraldehyde 3-phosphate <=> Glycerone phosphate (R01015, EC 5.3.1.1). Catalysed by triosephosphate isomerase (TIM): tpi (Sinf_1331).
(6) D-Glyceraldehyde 3-phosphate <=> 3-Phospho-D-glyceroyl phosphate. D-Glyceraldehyde 3-phosphate + Orthophosphate + NAD+ <=> 3-Phospho-D-glyceroyl phosphate + NADH + H+ (R01061, EC 1.2.1.12). Catalysed by glyceraldehyde 3-phosphate dehydrogenase (phosphorylating): gap (Sinf_1704).
(7) 3-Phospho-D-glyceroyl phosphate <=> 3-Phospho-D-glycerate. ATP + 3-Phospho-D-glycerate <=> ADP + 3-Phospho-D-glyceroyl phosphate (R01512, EC 2.7.2.3). Catalysed by phosphoglycerate kinase: pgk (Sinf_1703).
(8) 3-Phospho-D-glycerate <=> 2-Phospho-D-glycerate. 2-Phospho-D-glycerate <=> 3-Phospho-D-glycerate (R01518, EC 5.4.2.11). Catalysed by 2,3-bisphosphoglycerate-dependent phosphoglycerate mutase: gpmA (Sinf_0523).
(9) 2-Phospho-D-glycerate <=> Phosphoenolpyruvate. 2-Phospho-D-glycerate <=> Phosphoenolpyruvate + H2O (R00658, EC 4.2.1.11). Catalysed by enolase 1/2/3: eno (Sinf_1267).
(10) Phosphoenolpyruvate <=> Pyruvate. ATP + Pyruvate <=> ADP + Phosphoenolpyruvate (R00200, EC 2.7.1.40). Catalysed by pyruvate kinase: pyk (Sinf_0755).

Methionine biosynthesis, aspartate => homoserine => methionine (module M00017, complete in this genome)
(1) L-Aspartate <=> 4-Phospho-L-aspartate. ATP + L-Aspartate <=> ADP + 4-Phospho-L-aspartate (R00480, EC 2.7.2.4). Catalysed by aspartate kinase: Sinf_0311.
(2) 4-Phospho-L-aspartate <=> L-Aspartate 4-semialdehyde. L-Aspartate 4-semialdehyde + Orthophosphate + NADP+ <=> 4-Phospho-L-aspartate + NADPH + H+ (R02291, EC 1.2.1.11). Catalysed by aspartate-semialdehyde dehydrogenase: asd (Sinf_0957).
(3) L-Aspartate 4-semialdehyde <=> L-Homoserine. L-Homoserine + NAD+ <=> L-Aspartate 4-semialdehyde + NADH + H+ (R01773, EC 1.1.1.3). Catalysed by homoserine dehydrogenase: hom (Sinf_1071). Alternatively: L-Homoserine + NADP+ <=> L-Aspartate 4-semialdehyde + NADPH + H+ (R01775, EC 1.1.1.3). Catalysed by homoserine dehydrogenase: hom.
(4) L-Homoserine <=> O-Succinyl-L-homoserine. Succinyl-CoA + L-Homoserine <=> CoA + O-Succinyl-L-homoserine (R01777, EC 2.3.1.46). Catalysed by homoserine O-succinyltransferase/O-acetyltransferase: metA (Sinf_0641).
(5) O-Succinyl-L-homoserine <=> L-Cystathionine. O-Succinyl-L-homoserine + L-Cysteine <=> L-Cystathionine + Succinate (R03260, EC 2.5.1.48). Catalysed by cystathionine gamma-synthase: metC (Sinf_1497).
(6) From the product of step 3: L-Homoserine <=> O-Phospho-L-homoserine. ATP + L-Homoserine <=> ADP + O-Phospho-L-homoserine (R01771, EC 2.7.1.39). Catalysed by homoserine kinase: thrB (Sinf_1070).
(7) O-Phospho-L-homoserine <=> L-Cystathionine. Reaction R13363. No gene is listed for this step.
(8) L-Cystathionine <=> L-Homocysteine. L-Cystathionine + H2O <=> L-Homocysteine + Ammonia + Pyruvate (R01286, EC 4.4.1.13). Catalysed by cysteine-S-conjugate beta-lyase: Sinf_1496.
(9) L-Homocysteine <=> L-Methionine. 5-Methyltetrahydrofolate + L-Homocysteine <=> Tetrahydrofolate + L-Methionine (R00946, EC 2.1.1.13). Catalysed by methionine synthase / methylenetetrahydrofolate reductase (NADH): Sinf_1133. Alternatively: 5-Methyltetrahydropteroyltri-L-glutamate + L-Homocysteine <=> Tetrahydropteroyltri-L-glutamate + L-Methionine (R04405, EC 2.1.1.14). Catalysed by 5-methyltetrahydropteroyltriglutamate--homocysteine methyltransferase: metE (Sinf_1134).

Deoxyribonucleotide biosynthesis, ADP/GDP/CDP/UDP => dATP/dGTP/dCTP/dUTP (module M00053, complete in this genome)
(1) ADP <=> dADP. dADP + Thioredoxin disulfide + H2O <=> Thioredoxin + ADP (R02017, EC 1.17.4.1). Catalysed by ribonucleoside-diphosphate reductase alpha chain: nrdE (Sinf_0578); ribonucleoside-diphosphate reductase beta chain: nrdF (Sinf_0577).
(2) dADP <=> dATP. ATP + dADP <=> ADP + dATP (R01137, EC 2.7.4.6). Catalysed by nucleoside-diphosphate kinase: ndk (Sinf_1248).
(3) New starting compound: GDP <=> dGDP. dGDP + Thioredoxin disulfide + H2O <=> GDP + Thioredoxin (R02019, EC 1.17.4.1). Catalysed by ribonucleoside-diphosphate reductase alpha chain: nrdE; ribonucleoside-diphosphate reductase beta chain: nrdF.
(4) dGDP <=> dGTP. ATP + dGDP <=> ADP + dGTP (R01857, EC 2.7.4.6). Catalysed by nucleoside-diphosphate kinase: ndk.
(5) New starting compound: CDP <=> dCDP. dCDP + Thioredoxin disulfide + H2O <=> Thioredoxin + CDP (R02024, EC 1.17.4.1). Catalysed by ribonucleoside-diphosphate reductase alpha chain: nrdE; ribonucleoside-diphosphate reductase beta chain: nrdF.
(6) dCDP <=> dCTP. ATP + dCDP <=> ADP + dCTP (R02326, EC 2.7.4.6). Catalysed by nucleoside-diphosphate kinase: ndk.
(7) New starting compound: UDP <=> dUDP. dUDP + Thioredoxin disulfide + H2O <=> Thioredoxin + UDP (R02018, EC 1.17.4.1). Catalysed by ribonucleoside-diphosphate reductase alpha chain: nrdE; ribonucleoside-diphosphate reductase beta chain: nrdF.
(8) dUDP <=> dUTP. ATP + dUDP <=> ADP + dUTP (R02331, EC 2.7.4.6). Catalysed by nucleoside-diphosphate kinase: ndk.

PreQ1 biosynthesis, GTP => 7-Aminomethyl-7-deazaguanine (module M00988, complete in this genome)
(1) GTP <=> Formamidopyrimidine nucleoside triphosphate. GTP + H2O <=> Formamidopyrimidine nucleoside triphosphate (R00428, EC 3.5.4.16). Catalysed by GTP cyclohydrolase IA: folE (Sinf_1066).
(2) Formamidopyrimidine nucleoside triphosphate <=> 2,5-Diaminopyrimidine nucleoside triphosphate. Formamidopyrimidine nucleoside triphosphate + H2O <=> 2,5-Diaminopyrimidine nucleoside triphosphate + Formate (R05046, EC 3.5.4.16). Catalysed by GTP cyclohydrolase IA: folE.
(3) 2,5-Diaminopyrimidine nucleoside triphosphate <=> 2,5-Diamino-6-(5'-triphosphoryl-3',4'-trihydroxy-2'-oxopentyl)-amino-4-oxopyrimidine (R05048, EC 3.5.4.16). Catalysed by GTP cyclohydrolase IA: folE.
(4) 2,5-Diamino-6-(5'-triphosphoryl-3',4'-trihydroxy-2'-oxopentyl)-amino-4-oxopyrimidine <=> 7,8-Dihydroneopterin 3'-triphosphate. 7,8-Dihydroneopterin 3'-triphosphate + H2O <=> 2,5-Diamino-6-(5'-triphosphoryl-3',4'-trihydroxy-2'-oxopentyl)-amino-4-oxopyrimidine (R04639, EC 3.5.4.16). Catalysed by GTP cyclohydrolase IA: folE.
(5) 7,8-Dihydroneopterin 3'-triphosphate <=> 6-Carboxy-5,6,7,8-tetrahydropterin. 7,8-Dihydroneopterin 3'-triphosphate + H2O <=> 6-Carboxy-5,6,7,8-tetrahydropterin + Acetaldehyde + Triphosphate (R09959, EC 4.1.2.50). Catalysed by 6-pyruvoyltetrahydropterin/6-carboxytetrahydropterin synthase: Sinf_1122.
(6) 6-Carboxy-5,6,7,8-tetrahydropterin <=> 7-Carboxy-7-carbaguanine. 6-Carboxy-5,6,7,8-tetrahydropterin <=> 7-Carboxy-7-carbaguanine + Ammonia (R10002, EC 4.3.99.3). Catalysed by 7-carboxy-7-deazaguanine synthase: Sinf_1121.
(7) 7-Carboxy-7-carbaguanine <=> 7-Cyano-7-carbaguanine. 2 ATP + Ammonia + 7-Carboxy-7-carbaguanine <=> 2 AMP + 2 Diphosphate + 7-Cyano-7-carbaguanine (R09978, EC 6.3.4.20). Catalysed by 7-cyano-7-deazaguanine synthase: Sinf_1123.
(8) 7-Cyano-7-carbaguanine <=> 7-Aminomethyl-7-carbaguanine. 7-Aminomethyl-7-carbaguanine + 2 NADP+ <=> 7-Cyano-7-carbaguanine + 2 NADPH + 2 H+ (R07605, EC 1.7.1.13). Catalysed by 7-cyano-7-deazaguanine reductase: Sinf_1120.

Citrate cycle, first carbon oxidation, oxaloacetate => 2-oxoglutarate (module M00010, complete in this genome)
(1) Oxaloacetate + Acetyl-CoA <=> Citrate. Citrate + CoA <=> Acetyl-CoA + H2O + Oxaloacetate (R00351, EC 2.3.3.1, 2.3.3.5). Catalysed by citrate synthase: citA (Sinf_0581).
(2) Citrate <=> Isocitrate. Citrate <=> cis-Aconitate + H2O (R01325, EC 4.2.1.3). Catalysed by aconitate hydratase: citB (Sinf_0580). Then: Isocitrate <=> cis-Aconitate + H2O (R01900, EC 4.2.1.3). Catalysed by aconitate hydratase: citB. Alternatively: Citrate <=> Isocitrate (R01324, EC 4.2.1.3). Catalysed by aconitate hydratase: citB.
(3) Isocitrate <=> 2-Oxoglutarate. Isocitrate + NADP+ <=> Oxalosuccinate + NADPH + H+ (R01899, EC 1.1.1.42). Catalysed by isocitrate dehydrogenase: icd (Sinf_0582). Then: Oxalosuccinate <=> 2-Oxoglutarate + CO2 (R00268, EC 1.1.1.42). Catalysed by isocitrate dehydrogenase: icd. Alternatively: Isocitrate + NADP+ <=> 2-Oxoglutarate + CO2 + NADPH + H+ (R00267, EC 1.1.1.42). Catalysed by isocitrate dehydrogenase: icd.

UDP-MurNAc biosynthesis, Fru-6P => UDP-MurNAc (module M00995, complete in this genome)
(1) D-Fructose 6-phosphate <=> D-Glucosamine 6-phosphate. L-Glutamine + D-Fructose 6-phosphate <=> L-Glutamate + D-Glucosamine 6-phosphate (R00768, EC 2.6.1.16). Catalysed by glutamine---fructose-6-phosphate transaminase (isomerizing): glmS (Sinf_0808).
(2) D-Glucosamine 6-phosphate <=> alpha-D-Glucosamine 1-phosphate. alpha-D-Glucosamine 1-phosphate <=> D-Glucosamine 6-phosphate (R02060, EC 5.4.2.10). Catalysed by phosphoglucosamine mutase: glmM (Sinf_1261).
(3) alpha-D-Glucosamine 1-phosphate <=> N-Acetyl-alpha-D-glucosamine 1-phosphate. Acetyl-CoA + alpha-D-Glucosamine 1-phosphate <=> CoA + N-Acetyl-alpha-D-glucosamine 1-phosphate (R05332, EC 2.3.1.157). Catalysed by bifunctional UDP-N-acetylglucosamine pyrophosphorylase / glucosamine-1-phosphate N-acetyltransferase: gcaD (Sinf_1462).
(4) N-Acetyl-alpha-D-glucosamine 1-phosphate <=> UDP-N-acetyl-alpha-D-glucosamine. UTP + N-Acetyl-alpha-D-glucosamine 1-phosphate <=> Diphosphate + UDP-N-acetyl-alpha-D-glucosamine (R00416, EC 2.7.7.23). Catalysed by bifunctional UDP-N-acetylglucosamine pyrophosphorylase / glucosamine-1-phosphate N-acetyltransferase: gcaD.
(5) UDP-N-acetyl-alpha-D-glucosamine <=> UDP-N-acetyl-3-(1-carboxyvinyl)-D-glucosamine. Phosphoenolpyruvate + UDP-N-acetyl-alpha-D-glucosamine <=> UDP-N-acetyl-3-(1-carboxyvinyl)-D-glucosamine + Orthophosphate (R00660, EC 2.5.1.7). Catalysed by UDP-N-acetylglucosamine 1-carboxyvinyltransferase: murAB (Sinf_0601), murAA (Sinf_0620).
(6) UDP-N-acetyl-3-(1-carboxyvinyl)-D-glucosamine <=> UDP-N-acetylmuramate. UDP-N-acetylmuramate + NAD+ <=> UDP-N-acetyl-3-(1-carboxyvinyl)-D-glucosamine + NADH + H+ (R03191, EC 1.3.1.98). Catalysed by UDP-N-acetylmuramate dehydrogenase: murB (Sinf_1062). Alternatively: UDP-N-acetylmuramate + NADP+ <=> UDP-N-acetyl-3-(1-carboxyvinyl)-D-glucosamine + NADPH + H+ (R03192, EC 1.3.1.98). Catalysed by UDP-N-acetylmuramate dehydrogenase: murB.

Tryptophan biosynthesis, chorismate => tryptophan (module M00023, complete in this genome)
(1) Chorismate <=> Anthranilate. Chorismate + Ammonia <=> Anthranilate + Pyruvate + H2O (R00985, EC 4.1.3.27). Catalysed by anthranilate synthase component I: trpE (Sinf_0459); anthranilate synthase component II: trpG (Sinf_0460). Alternatively: Chorismate + L-Glutamine <=> Anthranilate + Pyruvate + L-Glutamate (R00986, EC 4.1.3.27). Catalysed by anthranilate synthase component I: trpE; anthranilate synthase component II: trpG.
(2) Anthranilate <=> N-(5-Phospho-D-ribosyl)anthranilate. N-(5-Phospho-D-ribosyl)anthranilate + Diphosphate <=> Anthranilate + 5-Phospho-alpha-D-ribose 1-diphosphate (R01073, EC 2.4.2.18). Catalysed by anthranilate phosphoribosyltransferase: trpD (Sinf_0461).
(3) N-(5-Phospho-D-ribosyl)anthranilate <=> 1-(2-Carboxyphenylamino)-1-deoxy-D-ribulose 5-phosphate (R03509, EC 5.3.1.24). Catalysed by phosphoribosylanthranilate isomerase: trpF (Sinf_0463).
(4) 1-(2-Carboxyphenylamino)-1-deoxy-D-ribulose 5-phosphate <=> Indoleglycerol phosphate. 1-(2-Carboxyphenylamino)-1-deoxy-D-ribulose 5-phosphate <=> Indoleglycerol phosphate + CO2 + H2O (R03508, EC 4.1.1.48). Catalysed by indole-3-glycerol phosphate synthase: trpC (Sinf_0462).
(5) Indoleglycerol phosphate <=> L-Tryptophan. L-Serine + Indoleglycerol phosphate <=> L-Tryptophan + D-Glyceraldehyde 3-phosphate + H2O (R02722, EC 4.2.1.20). Catalysed by tryptophan synthase alpha chain: trpA (Sinf_0465); tryptophan synthase beta chain: trpB (Sinf_0464).

Pyrimidine deoxyribonucleotide biosynthesis, UDP => dTTP (module M00938, complete in this genome)
(1) UDP <=> dUDP. Reaction R02018 (nrdE, nrdF), as in step 7 of module M00053.
(2) dUDP <=> dUTP. Reaction R02331 (ndk), as in step 8 of module M00053.
(3) dUTP <=> dUMP. dUTP + H2O <=> dUMP + Diphosphate (R02100, EC 3.6.1.23). Catalysed by dUTP diphosphatase: dut (Sinf_1832).
(4) dUMP <=> dTMP. dUMP + 5,10-Methylenetetrahydrofolate <=> Dihydrofolate + dTMP (R02101, EC 2.1.1.45). Catalysed by thymidylate synthase: thyA (Sinf_1089).
(5) dTMP <=> dTDP. ATP + dTMP <=> ADP + dTDP (R02094, EC 2.7.4.9). Catalysed by dTMP kinase: tmk (Sinf_1483).
(6) dTDP <=> dTTP. ATP + dTDP <=> ADP + dTTP (R02093, EC 2.7.4.6). Catalysed by nucleoside-diphosphate kinase: ndk.

Guanine ribonucleotide biosynthesis, IMP => GDP,GTP (module M00050, complete in this genome)
(1) IMP <=> Xanthosine 5'-phosphate. IMP + NAD+ + H2O <=> Xanthosine 5'-phosphate + NADH + H+ (R01130, EC 1.1.1.205). Catalysed by IMP dehydrogenase: guaB (Sinf_1955).
(2) Xanthosine 5'-phosphate <=> GMP. ATP + Xanthosine 5'-phosphate + Ammonia <=> AMP + Diphosphate + GMP (R01230, EC 6.3.5.2). Catalysed by GMP synthase (glutamine-hydrolysing): Sinf_0706, guaA (Sinf_0865). Alternatively: ATP + Xanthosine 5'-phosphate + L-Glutamine + H2O <=> AMP + Diphosphate + GMP + L-Glutamate (R01231, EC 6.3.5.2). Catalysed by GMP synthase (glutamine-hydrolysing): Sinf_0706, guaA.
(3) GMP <=> GDP. ATP + GMP <=> ADP + GDP (R00332, EC 2.7.4.8). Catalysed by guanylate kinase: gmk (Sinf_0398).
(4) GDP <=> GTP. ATP + GDP <=> ADP + GTP (R00330, EC 2.7.4.6). Catalysed by nucleoside-diphosphate kinase: ndk.

Pyrimidine ribonucleotide biosynthesis, UMP => UDP/UTP,CDP/CTP (module M00052, complete in this genome)
(1) UMP <=> UDP. ATP + UMP <=> ADP + UDP (R00158, EC 2.7.4.22). Catalysed by uridylate kinase: pyrH (Sinf_1452).
(2) UDP <=> UTP. ATP + UDP <=> ADP + UTP (R00156, EC 2.7.4.6). Catalysed by nucleoside-diphosphate kinase: ndk.
(3) UTP <=> CTP. ATP + UTP + Ammonia <=> ADP + Orthophosphate + CTP (R00571, EC 6.3.4.2). Catalysed by CTP synthase: pyrG (Sinf_0281). Alternatively: ATP + UTP + L-Glutamine + H2O <=> ADP + Orthophosphate + CTP + L-Glutamate (R00573, EC 6.3.4.2). Catalysed by CTP synthase: pyrG.
(4) CTP <=> CDP. ATP + CDP <=> ADP + CTP (R00570, EC 2.7.4.6). Catalysed by nucleoside-diphosphate kinase: ndk.

NAD biosynthesis, aspartate => quinolinate => NAD (module M00115, complete in this genome)
(1) L-Aspartate <=> Iminoaspartate. L-Aspartate + Oxygen <=> Iminoaspartate + Hydrogen peroxide (R00481, EC 1.4.3.16). Catalysed by L-aspartate oxidase: nadB (Sinf_1654).
(2) Iminoaspartate <=> Quinolinate. Quinolinate + 2 H2O + Orthophosphate <=> Iminoaspartate + Glycerone phosphate (R04292, EC 2.5.1.72). Catalysed by quinolinate synthase: nadA (Sinf_1655).
(3) Quinolinate <=> Nicotinate D-ribonucleotide. Nicotinate D-ribonucleotide + Diphosphate + CO2 <=> Quinolinate + 5-Phospho-alpha-D-ribose 1-diphosphate (R03348, EC 2.4.2.19). Catalysed by nicotinate-nucleotide pyrophosphorylase (carboxylating): nadC (Sinf_1653).
(4) Nicotinate D-ribonucleotide <=> Deamino-NAD+. ATP + Nicotinate D-ribonucleotide <=> Diphosphate + Deamino-NAD+ (R03005, EC 2.7.7.18). Catalysed by nicotinate-nucleotide adenylyltransferase: nadD (Sinf_1588).
(5) Deamino-NAD+ <=> NAD+. ATP + Deamino-NAD+ + Ammonia <=> AMP + Diphosphate + NAD+ (R00189, EC 6.3.1.5). Catalysed by NAD+ synthase: nadE (Sinf_0387).

Adenine ribonucleotide biosynthesis, IMP => ADP,ATP (module M00049, complete in this genome)
(1) IMP <=> N6-(1,2-Dicarboxyethyl)-AMP. GTP + IMP + L-Aspartate <=> GDP + Orthophosphate + N6-(1,2-Dicarboxyethyl)-AMP (R01135, EC 6.3.4.4). Catalysed by adenylosuccinate synthase: purA (Sinf_1854).
(2) N6-(1,2-Dicarboxyethyl)-AMP <=> AMP. N6-(1,2-Dicarboxyethyl)-AMP <=> Fumarate + AMP (R01083, EC 4.3.2.2). Catalysed by adenylosuccinate lyase: purB.
